Biotin metabolism in Shigella flexneri 2002017
Subsystem of AGORA 1.03 Shigella flexneri 2002017, a genome-scale metabolic model of Shigella flexneri 2002017. It holds 11 reactions and 16 genes.

- L-alanine + H+ + Pimeloyl-CoA <-> 8-Amino-7-oxononanoate + CO2 + CoA in the cytosol. 8-amino-7-oxononanoate synthase (EC 2.3.1.47), encoded by g.2556.peg.3929 or g.2556.peg.5246 or g.2556.peg.2739.
- 8-Amino-7-oxononanoate + S-Adenosyl-L-methionine <-> S-Adenosyl-4-methylthio-2-oxobutanoate + 7,8-Diaminononanoate in the cytosol. adenosylmethionine-8-amino-7-oxononanoate transaminase (EC 2.6.1.62), encoded by 591020.3.peg.843.
- ATP + CO2 + 7,8-Diaminononanoate -> ADP + Dethiobiotin + 3 H+ + phosphate in the cytosol. dethiobiotin synthase (EC 6.3.3.3), encoded by 591020.3.peg.1955 or 591020.3.peg.847.
- S-Adenosyl-L-methionine + Dethiobiotin + Sulfur -> Biotin + 5-Deoxyadenosine + H+ + L-methionine in the cytosol. Biotin synthase (EC 2.8.1.6), encoded by 591020.3.peg.844.
- L-alanine + H+ + Pimeloyl-ACP <-> 8-Amino-7-oxononanoate + acyl carrier protein + CO2 in the cytosol. 8-amino-7-oxononanoate synthase (pimeloyl-ACP) (EC 2.3.1.47), encoded by 591020.3.peg.3581 or 591020.3.peg.845.
- d-biotin d-sulfoxide + H+ + NADH -> Biotin + H2O + NAD+ in the cytosol. Biotin sulfoxide reductase, encoded by g.2556.peg.3702.
- d-biotin d-sulfoxide + H+ + NADPH -> Biotin + H2O + NADP+ in the cytosol. Biotin sulfoxide reductase (EC 1.-.-.-), encoded by g.2556.peg.3702.
- Holocarboxylase (biotin covalent bound to Lys residue of apoC) + ATP + Bicarbonate -> ADP + Carboxybiotin-carboxyl-carrier protein + H+ + phosphate in the cytosol. biotin-carboxyl-carrier-protein:carbon-dioxide ligase (ADP-forming), encoded by g.2556.peg.4556 and g.2556.peg.3069 and unknown gene and g.2556.peg.3209.
- Biocytin + H2O -> Biotin + L-lysinium(1+) in the cytosol. Biotinidase (Biotin) (EC 3.5.1.12), encoded by g.2556.peg.4963.
- Enoylpimeloyl-ACP methyl ester + H+ + NADPH -> NADP+ + Pimeloyl-ACP methyl ester in the cytosol. Enoyl-ACP-reductase (FabI), encoded by 591020.3.peg.846.
- H2O + Pimeloyl-ACP methyl ester -> H+ + methanol + Pimeloyl-ACP in the cytosol. Cleavage of ester from pimeloyl-ACP methyl ester (BioH), encoded by 591020.3.peg.4025.

Genes: 591020.3.peg.843, g.2556.peg.3929, g.2556.peg.5246, g.2556.peg.2739, 591020.3.peg.3581, 591020.3.peg.845, g.2556.peg.3702, g.2556.peg.4556, g.2556.peg.3069, g.2556.peg.3209, g.2556.peg.4963, 591020.3.peg.844, 591020.3.peg.1955, 591020.3.peg.847, 591020.3.peg.846, 591020.3.peg.4025